Chlamydia trachomatis D/UW-3/CX SEED model (ModelSEED/ProjectNotebooks): Exchange and demand reactions
Organism: Chlamydia trachomatis
53 reactions.

Boundary reactions, extracellular, both ways: Guanosine; Mg; BIOT; ala-L-Thr-L; Urea; Na+; H+; met-L-ala-L; Zn2+; L-Isoleucine; Gly-Leu; CoA; Co2+; Gly-Gln; L-Leucine; Ca2+; Ala-Leu; Nicotinamide ribonucleotide; H2O; O2; ala-L-glu-L; Cu2+; gly-asp-L; L-Arginine; Gly-Cys; gly-pro-L; CO2; Sulfate; L-alanylglycine; K+; Cytidine; L-Glutamate; Ala-His; Gly-Phe; Spermidine; Ornithine; L-Valine; Cl-; ala-L-asp-L; Adenosine; Gly-Tyr; Phosphate; gly-glu-L; Formate; gly-asn-L; fe3; Fe2+; Folate; Mn2+; Cys-Gly; Ala-Gln; Gly-Met.

Boundary reactions, cytosol, both ways: Biomass.